One subsystem of 851.301 (emmamglass/PATHGENN), a genome-scale metabolic model of Fusobacterium nucleatum: 3 reactions and 1 gene.
The model file names no subsystems; reactions are grouped by the subsystem or pathway that their identifiers have in BiGG, VMH, KEGG or MetaCyc, so a group may be only a fragment of its pathway.
Gene identifiers with a prefix, such as rpc:RPC_2974, appear to be sequence matches in KEGG and can belong to other species.

1. 2-phenyl-1,3-propanediol monocarbamate:NAD+ oxidoreductase, EC 1.1.1.1
   2-Phenyl-1,3-propanediol monocarbamate + NAD <=> 3-Carbamoyl-2-phenylpropionaldehyde + NADH + H+  (cytosol)
   Genes: rpc:RPC_2974

2. 4-hydroxy-5-phenyltetrahydro-1,3-oxazin-2-one:NAD+ oxidoreductase, EC 1.1.1.1
   4-Hydroxy-5-phenyltetrahydro-1,3-oxazin-2-one + NAD => 5-Phenyl-1,3-oxazinane-2,4-dione + NADH + H+  (cytosol)
   Genes: rpc:RPC_2974

3. alcophosphamide:NAD+ oxidoreductase, EC 1.1.1.1
   Aldophosphamide + NADH + H+ <=> Alcophosphamide + NAD  (cytosol)
   Genes: rpc:RPC_2974

Subsystem: Drug metabolism - cytochrome P450